Path2Models BMID000000141630: Nitrogen metabolism
Organism: Salmonella enterica subsp. enterica serovar Typhi str. P-stx-12
21 reactions and 34 genes.
The model assigns no subsystems; reactions are grouped by the KEGG pathway of their KEGG reaction, so a group may be only a fragment of its pathway. Arrows are two-way because the pipeline did not curate directions.

1. L-Glutamate:ammonia ligase (ADP-forming), EC 6.3.1.2
   H(+) + L-glutamine zwitterion + ADP + phosphate ⇌ NH4(+) + ATP + L-glutamate  (intracellular)
   Genes: STBHUCCB_38040 or STBHUCCB_15370 or MetaCyc_GH9O_4960_MONOMER

2. L-Glutamate:NADP+ oxidoreductase (transaminating), EC 1.4.1.13
   H(+) + 2-oxoglutarate + L-glutamine zwitterion + NADPH ⇌ NADP(+) + 2 L-glutamate  (intracellular)
   Genes: STBHUCCB_34320 or STBHUCCB_34330 or STBHUCCB_11610 or STBHUCCB_12650 or STBHUCCB_23250 or MetaCyc_GH9O_4143_MONOMER or MetaCyc_GH9O_4144_MONOMER

3. L-glutamate:NAD+ oxidoreductase (transaminating), EC 1.4.1.14
   H(+) + NADH(2-) + 2-oxoglutarate + L-glutamine zwitterion ⇌ NAD(+) + 2 L-glutamate  (intracellular)
   Genes: STBHUCCB_34320 or STBHUCCB_34330 or STBHUCCB_11610 or STBHUCCB_12650 or STBHUCCB_23250 or MetaCyc_GH9O_4143_MONOMER or MetaCyc_GH9O_4144_MONOMER

4. L-glutamate:NAD+ oxidoreductase (deaminating), EC 1.4.1.2, 1.4.1.3, 1.4.1.4
   H2O + NAD(+) + L-glutamate ⇌ H(+) + NADH(2-) + NH4(+) + 2-oxoglutarate  (intracellular)
   Genes: STBHUCCB_11610 or STBHUCCB_12650 or STBHUCCB_34320 or STBHUCCB_34330 or MetaCyc_GH9O_2041_MONOMER

5. L-Glutamate:NADP+ oxidoreductase (deaminating), EC 1.4.1.13, 1.4.1.2, 1.4.1.3, 1.4.1.4
   H2O + NADP(+) + L-glutamate ⇌ H(+) + NH4(+) + 2-oxoglutarate + NADPH  (intracellular)
   Genes: STBHUCCB_11610 or STBHUCCB_12650 or STBHUCCB_34320 or STBHUCCB_34330 or MetaCyc_GH9O_2041_MONOMER or MetaCyc_GH9O_4143_MONOMER or MetaCyc_GH9O_4144_MONOMER

6. L-glutamate:ferredoxin oxidoreductase (transaminating), EC 1.4.7.1
   2 H(+) + 2 reduced ferredoxin + 2-oxoglutarate + L-glutamine zwitterion ⇌ 2 oxidized ferredoxin + 2 L-glutamate  (intracellular)
   Genes: MetaCyc_GH9O_4143_MONOMER or MetaCyc_GH9O_4144_MONOMER

7. nitrite:ferredoxin oxidoreductase, EC 1.7.7.2
   nitrite + 2 oxidized ferredoxin + H2O ⇌ 2 reduced ferredoxin + nitrate  (intracellular)
   Genes: STBHUCCB_15850 or STBHUCCB_15860 or STBHUCCB_15870 or STBHUCCB_17760 or STBHUCCB_17770 or STBHUCCB_17780 or STBHUCCB_17790 or STBHUCCB_6470 or STBHUCCB_6500 or MetaCyc_GH9O_731_MONOMER

8. reduced ferredoxin:dinitrogen oxidoreductase (ATP-hydrolysing), EC 1.18.6.1
   8 H(+) + 8 reduced ferredoxin + 16 H2O + 16 ATP + dinitrogen ⇌ 2 NH4(+) + 8 oxidized ferredoxin + 16 ADP + 16 phosphate + H2  (intracellular)
   Genes: STBHUCCB_23100

9. Ammonia:ferredoxin oxidoreductase, EC 1.7.7.1
   7 H(+) + nitrite + 6 reduced ferredoxin ⇌ NH4(+) + 6 oxidized ferredoxin + 2 H2O  (intracellular)
   Genes: STBHUCCB_42640 or STBHUCCB_42650 or STBHUCCB_44240

10. ammonia:ferricytochrome-c oxidoreductase, EC 1.7.2.2
   6 H(+) + nitrite + 6 ferrocytochrome c ⇌ NH4(+) + 2 H2O + 6 ferricytochrome c  (intracellular)
   Genes: STBHUCCB_44240 or STBHUCCB_42640 or STBHUCCB_42650

11. NIRBD-RXN.c, EC 1.6.6.-, 1.7.1.4
   5 H(+) + 3 NADH(2-) + nitrite ⇌ NH4(+) + 2 H2O + 3 NAD(+)  (intracellular)
   Genes: STBHUCCB_42640 or STBHUCCB_42650 or STBHUCCB_44240

12. nitrite:NAD+ oxidoreductase, EC 1.17.3.2, 1.7.1.1, 1.7.1.2
   H(+) + NADH(2-) + nitrate ⇌ nitrite + H2O + NAD(+)  (intracellular)
   Genes: STBHUCCB_15850 or STBHUCCB_15860 or STBHUCCB_15870 or STBHUCCB_17760 or STBHUCCB_17770 or STBHUCCB_17780 or STBHUCCB_17790 or STBHUCCB_6470 or STBHUCCB_6500 or MetaCyc_GH9O_731_MONOMER

13. ammonia:NAD+ oxidoreductase, EC 1.7.1.10, 1.7.99.1
   2 H(+) + NADH(2-) + hydroxylamine ⇌ NH4(+) + H2O + NAD(+)  (intracellular)
   Genes: MetaCyc_GH9O_2584_MONOMER

14. Nitrite reductase (NAD(P)H), EC 1.7.1.4
   5 H(+) + nitrite + 3 NADPH ⇌ NH4(+) + 2 H2O + 3 NADP(+)  (intracellular)
   Genes: STBHUCCB_42640 or STBHUCCB_42650 or STBHUCCB_44240 or MetaCyc_GH9O_4314_MONOMER

15. nitrite:NADP+ oxidoreductase, EC 1.7.1.1, 1.7.1.2, 1.7.1.3
   H(+) + nitrate + NADPH ⇌ nitrite + H2O + NADP(+)  (intracellular)
   Genes: STBHUCCB_15850 or STBHUCCB_15860 or STBHUCCB_15870 or STBHUCCB_17760 or STBHUCCB_17770 or STBHUCCB_17780 or STBHUCCB_17790 or STBHUCCB_6470 or STBHUCCB_6500 or MetaCyc_GH9O_731_MONOMER

16. nitrous-oxide:NADP+ oxidoreductase, EC 1.7.1.14, 1.7.2.5
   H2O + NADP(+) + dinitrogen oxide ⇌ H(+) + 2 nitric oxide + NADPH  (intracellular)
   Genes: MetaCyc_GH9O_3524_MONOMER

17. nitrite:acceptor oxidoreductase, EC 1.7.99.4
   nitrite + H2O + an oxidized electron acceptor ⇌ nitrate + AH2  (intracellular)
   Genes: STBHUCCB_15850 or STBHUCCB_15860 or STBHUCCB_15870 or STBHUCCB_17760 or STBHUCCB_17770 or STBHUCCB_17780 or STBHUCCB_17790 or STBHUCCB_6470 or STBHUCCB_6500 or MetaCyc_GH9O_731_MONOMER

18. Reduced flavodoxin:dinitrogen oxidoreductase (ATP-hydrolysing), EC 1.19.6.1
   H2O + ATP + 6 a reduced flavodoxin + dinitrogen ⇌ 2 NH4(+) + 6 an oxidized flavodoxin + ADP + phosphate  (intracellular)
   Genes: STBHUCCB_23100

19. Carbon-dioxide:ammonia ligase (ADP-forming,carbamate-phosphorylating), EC 6.3.4.16
   3 H(+) + carbamoyl phosphate(2-) + 2 ADP + phosphate ⇌ CO(2) + NH4(+) + H2O + 2 ATP  (intracellular)
   Genes: STBHUCCB_24630 or STBHUCCB_47550 or MetaCyc_GH9O_81_MONOMER or MetaCyc_GH9O_82_MONOMER

20. carbonate hydro-lyase (carbon-dioxide-forming), EC 1.6.5.4, 4.2.1.1
   H(+) + bicarbonate ⇌ CO(2) + H2O  (intracellular)
   Genes: STBHUCCB_1960 or MetaCyc_GH9O_209_MONOMER

21. ATP:carbamate phosphotransferase, EC 2.7.2.2, 6.3.4.16
   ATP + carbamate ⇌ carbamoyl phosphate(2-) + ADP  (intracellular)
   Genes: STBHUCCB_24630 or STBHUCCB_47550